Path2Models BMID000000142705: Sulfur metabolism
Organism: Bifidobacterium longum subsp. longum F8
1 reaction and 1 gene.
The model assigns no subsystems; reactions are grouped by the KEGG pathway of their KEGG reaction, so a group may be only a fragment of its pathway. Arrows are two-way because the pipeline did not curate directions.

- CoA + O-succinyl-L-homoserinate(1-) ⇌ L-homoserine zwitterion + succinyl-CoA(5-) in the intracellular. Succinyl-CoA:L-homoserine O-succinyltransferase (EC 2.3.1.46), encoded by BIL_16410. KEGG R01777.